Organism: Kingella oralis ATCC 51147
Category: Metabolite Pathway / Metabolic
Propagated by homology from SMP0001778

Description
Phospholipids are membrane components in E. coli. The major phospholipids of E. coli are phosphatidylethanolamine, phosphatidylglycerol, and cardiolipin. All phospholipids contain sn-glycerol-3-phosphate esterified with fatty acids at the sn-1 and sn-2 positions. The reaction starts from a glycerone phosphate (dihydroxyacetone phosphate) produced in glycolysis. The glycerone phosphate is transformed into an sn-glycerol 3-phosphate (glycerol 3 phosphate) by NADPH-driven glycerol-3-phosphate dehydrogenase. sn-Glycerol 3-phosphate is transformed to a 1-acyl-sn-glycerol 3-phosphate (lysophosphatidic acid). This can be achieved by an sn-glycerol-3-phosphate acyltransferase that interacts either with a long-chain acyl-CoA or with an acyl-[acp]. The 1-acyl-sn-glycerol 3-phosphate is transformed into a 1,2-diacyl-sn-glycerol 3-phosphate (phosphatidic acid) through a 1-acylglycerol-3-phosphate O-acyltransferase. This compound is then converted into a CPD-diacylglycerol through a CTP phosphatidate cytididyltransferase. CPD-diacylglycerol can be transformed either into an L-1-phosphatidylserine or an L-1-phosphatidylglycerol-phosphate through a phosphatidylserine synthase or a phosphatidylglycerophosphate synthase, respectively. The L-1-phosphatidylserine transforms into L-1-phosphatidylethanolamine through a phosphatidylserine decarboxylase. On the other hand, L-1-phosphatidylglycerol-phosphate gets transformed into an L-1-phosphatidyl-glycerol through a phosphatidylglycerophosphatase. These 2 products combine to produce a cardiolipin and an ethanolamine. The L-1 phosphatidyl-glycerol can also interact with cardiolipin synthase resulting in a glycerol and a cardiolipin.

Pathway: Phospholipid Biosynthesis CL(10:0/19:1(9Z)/10:0/19:1(9Z)) (SMP0560214)